Achromobacter xylosoxidans GCA_027529565.1 (cristalzucsd/Achromobacter_xylosoxidans): Anaplerotic Reactions
Organism: Achromobacter xylosoxidans
8 reactions and 11 genes.
The model file names no subsystems; reactions are grouped by the subsystem or pathway that their identifiers have in BiGG, VMH, KEGG or MetaCyc, so a group may be only a fragment of its pathway.

1. Inorganic triphosphatase, EC 3.6.1.25
   Inorganic triphosphate + H2O → H+ + Phosphate + Diphosphate  (cytoplasm)
   Genes: G_MCZ8392792__46__1 or G_MCZ8389850__46__1
   Rhea 14158, 14160; KEGG R00138; MetaNetX MNXR103069

2. Inorganic diphosphatase, EC 3.6.1.1
   Diphosphate + H2O → H+ + 2 Phosphate  (cytoplasm)
   Genes: G_MCZ8391219__46__1
   Rhea 24577, 24576; KEGG R00004; MetaNetX MNXR100808

3. Isocitrate lyase, EC 4.1.3.1
   Isocitrate → Glyoxylate + Succinate  (cytoplasm)
   Genes: G_MCZ8392717__46__1
   Rhea 13248, 13245; KEGG R00479; MetaNetX MNXR100789

4. Malate synthase, EC 2.3.3.9
   Acetyl-CoA + Glyoxylate + H2O → H+ + L-Malate + CoA  (cytoplasm)
   Genes: G_MCZ8391059__46__1
   Rhea 18181, 18182; KEGG R00472; MetaNetX MNXR101347

5. Malic enzyme (NAD), EC 1.1.1.38, 1.1.1.39
   NAD+ + L-Malate → Pyruvate + NADH + CO2  (cytoplasm)
   Genes: G_MCZ8390668__46__1 or G_MCZ8389540__46__1
   Rhea 12655, 12654; KEGG R00214; MetaNetX MNXR101446

6. Malic enzyme (NADP), EC 1.1.1.40
   L-Malate + NADP+ → NADPH + Pyruvate + CO2  (cytoplasm)
   Genes: G_MCZ8390658__46__1 or G_MCZ8394316__46__1 or G_MCZ8394316__46__1
   Rhea 18255, 18256; KEGG R00216; MetaNetX MNXR101443

7. Phosphoenolpyruvate carboxykinase, EC 4.1.1.49
   ATP + Oxaloacetate → Phosphoenolpyruvate + ADP + CO2  (cytoplasm)
   Genes: G_MCZ8391763__46__1
   Rhea 18620, 18618; KEGG R00341; MetaNetX MNXR103099

8. Phosphoenolpyruvate carboxylase, EC 4.1.1.31
   Phosphoenolpyruvate + H2O + CO2 → H+ + Phosphate + Oxaloacetate  (cytoplasm)
   Genes: G_MCZ8393911__46__1
   Rhea 23073, 23072; KEGG R00345; MetaNetX MNXR103096